# Vancomycin resistance - Lactobacillus helveticus H9
KEGG pathway lhh01502
Organism: Lactobacillus helveticus H9 (Prokaryotes > Bacteria > Bacilli > Lactobacillus)
Genes are placed on KEGG's reference pathway by orthology. The organism may not use every step.
Class: Human Diseases > Drug resistance: antimicrobial

[Genes]
- ddl (LBH_0118): D-alanine--D-alanine ligase [K01921; EC 6.3.2.4]
- LBH_0219: Alanine racemase [K01775; EC 5.1.1.1]
- LBH_0216: UDP-N-acetylmuramoyl-tripeptide--D-alanyl-D-alanine ligase [K01929; EC 6.3.2.10]
- mraY (LBH_0709): Phospho-N-acetylmuramoyl-pentapeptide-transferase [K01000; EC 2.7.8.13]
- murG (LBH_0711): UDP-N-acetylglucosamine--N-acetylmuramyl-(pentapeptide) pyrophosphoryl-undecaprenol N-acetylglucosamine transferase [K02563; EC 2.4.1.227]
